D-Glutamine and D-glutamate metabolism in Thiobacillus denitrificans (strain ATCC 25259)
Subsystem of Path2Models BMID000000140275, a genome-scale metabolic model of Thiobacillus denitrificans (strain ATCC 25259). It holds 6 reactions and 18 genes.
The model assigns no subsystems; reactions are grouped by the KEGG pathway of their KEGG reaction, so a group may be only a fragment of its pathway. Arrows are two-way because the pipeline did not curate directions.

1. UDP-N-acetylmuramoyl-L-alanine:D-glutamate ligase(ADP-forming), EC 6.3.2.9
   H(+) + ADP + phosphate + UDP-N-acetylmuramoyl-L-alanyl-D-glutamate(4-) <=> UDP-N-acetylmuramoyl-L-alaninate(3-) + ATP + D-glutamate  (intracellular)
   Genes: Tbd_0117 or MetaCyc_GHWG_119_MONOMER

2. glutamate racemase, EC 5.1.1.3
   L-glutamate <=> D-glutamate  (intracellular)
   Genes: Tbd_1522 or MetaCyc_GHWG_1551_MONOMER

3. UDP-N-acetylmuramate:L-alanine ligase (ADP-forming), EC 6.3.2.8
   H(+) + UDP-N-acetylmuramoyl-L-alaninate(3-) + ADP + phosphate <=> ATP + L-alanine zwitterion + UDP-N-acetyl-alpha-D-muramate  (intracellular)
   Genes: Tbd_0120 or MetaCyc_GHWG_122_MONOMER

4. L-Glutamine amidohydrolase, EC 1.4.1.13, 1.4.7.1, 3.5.1.2, 3.5.1.38, 4.3.3.6, 6.3.5.4, 6.3.5.5
   H2O + L-glutamine zwitterion <=> NH4(+) + L-glutamate  (intracellular)
   Genes: Tbd_2503 or MetaCyc_GHWG_60_MONOMER or MetaCyc_GHWG_1154_MONOMER or MetaCyc_GHWG_1155_MONOMER or MetaCyc_GHWG_2437_MONOMER or MetaCyc_GHWG_2527_MONOMER or MetaCyc_GHWG_295_MONOMER or MetaCyc_GHWG_2819_MONOMER or MetaCyc_GHWG_2820_MONOMER

5. L-glutamate:NAD+ oxidoreductase (deaminating), EC 1.4.1.2, 1.4.1.3, 1.4.1.4
   H2O + NAD(+) + L-glutamate <=> H(+) + NADH(2-) + NH4(+) + 2-oxoglutarate  (intracellular)
   Genes: Tbd_1569 or Tbd_2767 or Tbd_2768

6. L-Glutamate:NADP+ oxidoreductase (deaminating), EC 1.4.1.13, 1.4.1.2, 1.4.1.3, 1.4.1.4
   H2O + NADP(+) + L-glutamate <=> H(+) + NH4(+) + 2-oxoglutarate + NADPH  (intracellular)
   Genes: Tbd_1569 or Tbd_2767 or Tbd_2768 or MetaCyc_GHWG_2527_MONOMER or MetaCyc_GHWG_2819_MONOMER or MetaCyc_GHWG_2820_MONOMER